A KEGG organism pathway
Organism: Paenibacillus albus (Prokaryotes > Bacteria > Bacilli > Paenibacillus)
Projected from a reference pathway through KEGG orthologs, so not all of it need apply to this organism.

Reaction sequence 1:
(1) Pyruvate => (S)-2-Acetolactate. (S)-2-Acetolactate + CO2 <=> 2 Pyruvate (R00226, EC 2.2.1.6). Catalysed by acetolactate synthase I/II/III large subunit: EJC50_16915, ilvB (EJC50_18230), ilvB (EJC50_27070); acetolactate synthase I/III small subunit: ilvN (EJC50_18235), ilvN (EJC50_27065).
(2) (S)-2-Acetolactate <=> 3-Hydroxy-3-methyl-2-oxobutanoic acid (R05071, EC 1.1.1.86). Catalysed by ketol-acid reductoisomerase: ilvC (EJC50_27060).
(3) 3-Hydroxy-3-methyl-2-oxobutanoic acid => (R)-2,3-Dihydroxy-3-methylbutanoate. (R)-2,3-Dihydroxy-3-methylbutanoate + NADP+ <=> 3-Hydroxy-3-methyl-2-oxobutanoic acid + NADPH + H+ (R04440, EC 1.1.1.86). Catalysed by ketol-acid reductoisomerase: ilvC.
Alternative to steps 2-3: (S)-2-Acetolactate => (R)-2,3-Dihydroxy-3-methylbutanoate. (R)-2,3-Dihydroxy-3-methylbutanoate + NADP+ <=> (S)-2-Acetolactate + NADPH + H+ (R04439, EC 1.1.1.86). Catalysed by ketol-acid reductoisomerase: ilvC.
(4) (R)-2,3-Dihydroxy-3-methylbutanoate => 3-Methyl-2-oxobutanoic acid. (R)-2,3-Dihydroxy-3-methylbutanoate <=> 3-Methyl-2-oxobutanoic acid + H2O (R04441, EC 4.2.1.9). Catalysed by dihydroxy-acid dehydratase: ilvD (EJC50_11910).
(5) 3-Methyl-2-oxobutanoic acid <=> L-Valine. L-Valine + 2-Oxoglutarate <=> 3-Methyl-2-oxobutanoic acid + L-Glutamate (R01214, EC 2.6.1.42). Catalysed by branched-chain amino acid aminotransferase: EJC50_04765, ilvE (EJC50_23250).
(6) New starting compound: 2-Oxobutanoate => (S)-2-Aceto-2-hydroxybutanoate. Pyruvate + 2-Oxobutanoate <=> (S)-2-Aceto-2-hydroxybutanoate + CO2 (R08648, EC 2.2.1.6). Catalysed by acetolactate synthase I/II/III large subunit: EJC50_16915, ilvB; acetolactate synthase I/III small subunit: ilvN.
(7) (S)-2-Aceto-2-hydroxybutanoate <=> (R)-3-Hydroxy-3-methyl-2-oxopentanoate (R05069, EC 1.1.1.86). Catalysed by ketol-acid reductoisomerase: ilvC.
(8) (R)-3-Hydroxy-3-methyl-2-oxopentanoate => (R)-2,3-Dihydroxy-3-methylpentanoate. (R)-2,3-Dihydroxy-3-methylpentanoate + NADP+ <=> (R)-3-Hydroxy-3-methyl-2-oxopentanoate + NADPH + H+ (R05068, EC 1.1.1.86). Catalysed by ketol-acid reductoisomerase: ilvC.
(9) (R)-2,3-Dihydroxy-3-methylpentanoate => (S)-3-Methyl-2-oxopentanoic acid. (R)-2,3-Dihydroxy-3-methylpentanoate <=> (S)-3-Methyl-2-oxopentanoic acid + H2O (R05070, EC 4.2.1.9). Catalysed by dihydroxy-acid dehydratase: ilvD.
(10) (S)-3-Methyl-2-oxopentanoic acid <=> L-Isoleucine. L-Isoleucine + 2-Oxoglutarate <=> (S)-3-Methyl-2-oxopentanoic acid + L-Glutamate (R02199, EC 2.6.1.42). Catalysed by branched-chain amino acid aminotransferase: EJC50_04765, ilvE.

Reaction sequence 2:
(1) L-Glutamate => N-Acetyl-L-glutamate. Acetyl-CoA + L-Glutamate <=> CoA + N-Acetyl-L-glutamate (R00259, EC 2.3.1.1). Catalysed by amino-acid N-acetyltransferase: EJC50_12780, EJC50_20110; glutamate N-acetyltransferase / amino-acid N-acetyltransferase: argJ (EJC50_01485); N-acetylglutamate synthase: EJC50_07025.
(2) N-Acetyl-L-glutamate => N-Acetyl-L-glutamate 5-phosphate. ATP + N-Acetyl-L-glutamate <=> ADP + N-Acetyl-L-glutamate 5-phosphate (R02649, EC 2.7.2.8). Catalysed by acetylglutamate kinase: argB (EJC50_01480).
(3) N-Acetyl-L-glutamate 5-phosphate => N-Acetyl-L-glutamate 5-semialdehyde. N-Acetyl-L-glutamate 5-semialdehyde + Orthophosphate + NADP+ <=> N-Acetyl-L-glutamate 5-phosphate + NADPH + H+ (R03443, EC 1.2.1.38). Catalysed by N-acetyl-gamma-glutamyl-phosphate reductase: EJC50_01490, argC (EJC50_17185).
(4) N-Acetyl-L-glutamate 5-semialdehyde => N-Acetylornithine. N-Acetylornithine + 2-Oxoglutarate <=> N-Acetyl-L-glutamate 5-semialdehyde + L-Glutamate (R02283, EC 2.6.1.11). Catalysed by acetylornithine/N-succinyldiaminopimelate aminotransferase: EJC50_01475.
(5) N-Acetylornithine => L-Ornithine. N-Acetylornithine + H2O <=> Acetate + L-Ornithine (R00669, EC 3.5.1.16). Catalysed by acetylornithine deacetylase: EJC50_16290. Alternatively: N-Acetylornithine + L-Glutamate <=> L-Ornithine + N-Acetyl-L-glutamate (R02282, EC 2.3.1.35). Catalysed by glutamate N-acetyltransferase / amino-acid N-acetyltransferase: argJ.

Reaction sequence 3:
(1) 3-Methyl-2-oxobutanoic acid + Acetyl-CoA => alpha-Isopropylmalate. alpha-Isopropylmalate + CoA <=> Acetyl-CoA + 3-Methyl-2-oxobutanoic acid + H2O (R01213, EC 2.3.3.13). Catalysed by 2-isopropylmalate synthase: EJC50_22980, EJC50_27055, EJC50_29695.
(2) alpha-Isopropylmalate => (2R,3S)-3-Isopropylmalate. alpha-Isopropylmalate <=> 2-Isopropylmaleate + H2O (R03968, EC 4.2.1.33). Catalysed by 3-isopropylmalate/(R)-2-methylmalate dehydratase large subunit: leuC (EJC50_21985); 3-isopropylmalate/(R)-2-methylmalate dehydratase small subunit: leuD (EJC50_21980). Then: (2R,3S)-3-Isopropylmalate <=> 2-Isopropylmaleate + H2O (R04001, EC 4.2.1.33). Catalysed by 3-isopropylmalate/(R)-2-methylmalate dehydratase large subunit: leuC; 3-isopropylmalate/(R)-2-methylmalate dehydratase small subunit: leuD.
(3) (2R,3S)-3-Isopropylmalate => 4-Methyl-2-oxopentanoate. (2R,3S)-3-Isopropylmalate + NAD+ <=> (2S)-2-Isopropyl-3-oxosuccinate + NADH + H+ (R04426, EC 1.1.1.85). Catalysed by 3-isopropylmalate dehydrogenase: leuB (EJC50_27040). Then: 4-Methyl-2-oxopentanoate + CO2 <=> (2S)-2-Isopropyl-3-oxosuccinate (R01652). Non-enzymatic.

Reaction sequence 4 (genes listed for only part of it):
(1) Oxaloacetate + Acetyl-CoA => Citrate. Citrate + CoA <=> Acetyl-CoA + H2O + Oxaloacetate (R00351, EC 2.3.3.5). Catalysed by 2-methylcitrate synthase: EJC50_08520, citZ (EJC50_11655).
(2) Citrate => Isocitrate. Citrate <=> cis-Aconitate + H2O (R01325, EC 4.2.1.3). Catalysed by aconitate hydratase A / 2-methylisocitrate dehydratase: acnA (EJC50_07285). Then: Isocitrate <=> cis-Aconitate + H2O (R01900, EC 4.2.1.3). Catalysed by aconitate hydratase A / 2-methylisocitrate dehydratase: acnA. Alternatively: Citrate <=> Isocitrate (R01324, EC 4.2.1.3). Catalysed by aconitate hydratase A / 2-methylisocitrate dehydratase: acnA.
(3) Isocitrate => 2-Oxoglutarate. Reaction R01899 then R00268 or R00267 or R00709. No gene is listed for this step.

Reaction sequence 5 (genes listed for only part of it):
(1) Pyruvate => (R)-2-Methylmalate. Reaction R07399. No gene is listed for this step.
(2) (R)-2-Methylmalate => 2-Methylmaleate. (R)-2-Methylmalate <=> 2-Methylmaleate + H2O (R03896, EC 4.2.1.35). Catalysed by 3-isopropylmalate/(R)-2-methylmalate dehydratase large subunit: leuC; 3-isopropylmalate/(R)-2-methylmalate dehydratase small subunit: leuD.
(3) 2-Methylmaleate => D-erythro-3-Methylmalate. 2-Methylmaleate + H2O <=> D-erythro-3-Methylmalate (R03898, EC 4.2.1.35). Catalysed by 3-isopropylmalate/(R)-2-methylmalate dehydratase large subunit: leuC; 3-isopropylmalate/(R)-2-methylmalate dehydratase small subunit: leuD.
(4) D-erythro-3-Methylmalate => 2-Oxobutanoate. 2-Oxobutanoate + CO2 + NADH + H+ <=> D-erythro-3-Methylmalate + NAD+ (R00994, EC 1.1.1.85). Catalysed by 3-isopropylmalate dehydrogenase: leuB.

Further reactions:
L-Aspartate => 4-Phospho-L-aspartate. ATP + L-Aspartate <=> ADP + 4-Phospho-L-aspartate (R00480, EC 2.7.2.4). Catalysed by aspartate kinase: EJC50_13850, dapG (EJC50_15440).
4-Phospho-L-aspartate => L-Aspartate 4-semialdehyde. L-Aspartate 4-semialdehyde + Orthophosphate + NADP+ <=> 4-Phospho-L-aspartate + NADPH + H+ (R02291, EC 1.2.1.11). Catalysed by aspartate-semialdehyde dehydrogenase: asd (EJC50_17020).
2-Oxoglutarate => Succinyl-CoA. 2 Reduced ferredoxin + Succinyl-CoA + CO2 + 2 H+ <=> 2 Oxidized ferredoxin + 2-Oxoglutarate + CoA (R01197, EC 1.2.7.11, 1.2.7.3). Catalysed by 2-oxoglutarate/2-oxoacid ferredoxin oxidoreductase subunit alpha: EJC50_15555; 2-oxoglutarate/2-oxoacid ferredoxin oxidoreductase subunit beta: EJC50_15560.
2-Oxoglutarate => Succinyl-CoA. 2-Oxoglutarate + CoA + NAD+ <=> Succinyl-CoA + CO2 + NADH + H+ (R08549, EC 1.2.1.105). Catalysed by 2-oxoglutarate dehydrogenase E1 component: EJC50_21140; dihydrolipoyl dehydrogenase: lpdA (EJC50_14020), lpdA (EJC50_18145), lpdA (EJC50_21400); 2-oxoglutarate dehydrogenase E2 component (dihydrolipoamide succinyltransferase): odhB (EJC50_21135).
2-Oxoadipate => Glutaryl-CoA. 2-Oxoadipate + CoA + NAD+ <=> Glutaryl-CoA + CO2 + NADH + H+ (R01933, EC 1.2.1.-). Catalysed by dihydrolipoyl dehydrogenase: lpdA; 2-oxoglutarate dehydrogenase E2 component (dihydrolipoamide succinyltransferase): odhB.
2-Oxoadipate <=> L-2-Aminoadipate. L-2-Aminoadipate + 2-Oxoglutarate <=> 2-Oxoadipate + L-Glutamate (R01939, EC 2.6.1.39). Catalysed by 2-aminoadipate transaminase: EJC50_11305.
Pyruvate => Acetyl-CoA. Pyruvate + CoA + NAD+ <=> Acetyl-CoA + CO2 + NADH + H+ (R00209, EC 1.2.1.104). Catalysed by pyruvate dehydrogenase E1 component subunit beta: EJC50_21410; dihydrolipoyl dehydrogenase: lpdA; pyruvate dehydrogenase E2 component (dihydrolipoyllysine-residue acetyltransferase): EJC50_21405.
Pyruvate => Acetyl-CoA. 2 Reduced ferredoxin + Acetyl-CoA + CO2 + 2 H+ <=> 2 Oxidized ferredoxin + Pyruvate + CoA (R01196, EC 1.2.7.1, 1.2.7.11). Catalysed by pyruvate ferredoxin oxidoreductase alpha subunit: EJC50_21300; pyruvate ferredoxin oxidoreductase gamma subunit: EJC50_21305; 2-oxoglutarate/2-oxoacid ferredoxin oxidoreductase subunit alpha: EJC50_15555; 2-oxoglutarate/2-oxoacid ferredoxin oxidoreductase subunit beta: EJC50_15560.
3-Methyl-2-oxobutanoic acid => 2-Methylpropanoyl-CoA. 3-Methyl-2-oxobutanoic acid + CoA + NAD+ <=> 2-Methylpropanoyl-CoA + CO2 + NADH + H+ (R01210, EC 1.2.1.25). Catalysed by 2-oxoisovalerate dehydrogenase E1 component subunit alpha: EJC50_14025; 2-oxoisovalerate dehydrogenase E1 component subunit beta: EJC50_14030; dihydrolipoyl dehydrogenase: lpdA; 2-oxoisovalerate dehydrogenase E2 component (dihydrolipoyl transacylase): EJC50_14035.
2-Oxobutanoate => Propanoyl-CoA. 2 Oxidized ferredoxin + 2-Oxobutanoate + CoA <=> 2 Reduced ferredoxin + Propanoyl-CoA + CO2 + 2 H+ (R01199, EC 1.2.7.1). Catalysed by pyruvate ferredoxin oxidoreductase alpha subunit: EJC50_21300; pyruvate ferredoxin oxidoreductase gamma subunit: EJC50_21305.
2-Oxobutanoate <=> (S)-2-Aminobutanoate. (S)-2-Aminobutanoate + 2-Oxoglutarate <=> 2-Oxobutanoate + L-Glutamate (R10991, EC 2.6.1.42). Catalysed by branched-chain amino acid aminotransferase: EJC50_04765, ilvE.
(S)-3-Methyl-2-oxopentanoic acid => (S)-2-Methylbutanoyl-CoA. (S)-3-Methyl-2-oxopentanoic acid + CoA + NAD+ <=> (S)-2-Methylbutanoyl-CoA + CO2 + NADH + H+ (R03171, EC 1.2.1.25). Catalysed by 2-oxoisovalerate dehydrogenase E1 component subunit alpha: EJC50_14025; 2-oxoisovalerate dehydrogenase E1 component subunit beta: EJC50_14030; dihydrolipoyl dehydrogenase: lpdA; 2-oxoisovalerate dehydrogenase E2 component (dihydrolipoyl transacylase): EJC50_14035.
alpha-Isopropylmalate => (2R,3S)-3-Isopropylmalate. (2R,3S)-3-Isopropylmalate <=> alpha-Isopropylmalate (R10170, EC 4.2.1.33). Catalysed by 3-isopropylmalate/(R)-2-methylmalate dehydratase large subunit: leuC; 3-isopropylmalate/(R)-2-methylmalate dehydratase small subunit: leuD.
(2R,3S)-3-Isopropylmalate => 4-Methyl-2-oxopentanoate. (2R,3S)-3-Isopropylmalate + NAD+ <=> 4-Methyl-2-oxopentanoate + CO2 + NADH + H+ (R10052, EC 1.1.1.85). Catalysed by 3-isopropylmalate dehydrogenase: leuB.
4-Methyl-2-oxopentanoate <=> L-Leucine. L-Leucine + 2-Oxoglutarate <=> 4-Methyl-2-oxopentanoate + L-Glutamate (R01090, EC 2.6.1.42). Catalysed by branched-chain amino acid aminotransferase: EJC50_04765, ilvE.
4-Methyl-2-oxopentanoate => 3-Methylbutanoyl-CoA. 4-Methyl-2-oxopentanoate + CoA + NAD+ <=> 3-Methylbutanoyl-CoA + CO2 + NADH + H+ (R01651, EC 1.2.1.25). Catalysed by 2-oxoisovalerate dehydrogenase E1 component subunit alpha: EJC50_14025; 2-oxoisovalerate dehydrogenase E1 component subunit beta: EJC50_14030; dihydrolipoyl dehydrogenase: lpdA; 2-oxoisovalerate dehydrogenase E2 component (dihydrolipoyl transacylase): EJC50_14035.
L-Alanine <=> Pyruvate. L-Alanine + Glyoxylate <=> Pyruvate + Glycine (R00369, EC 2.6.1.-). Catalysed by 2-aminoadipate transaminase: EJC50_11305.
2-(2'-Methylthio)ethylmalic acid <=> 3-(2'-Methylthio)ethylmalic acid (R08620, EC 4.2.1.170). Catalysed by 3-isopropylmalate/(R)-2-methylmalate dehydratase large subunit: leuC.
Links 2-Oxo-5-methylthiopentanoic acid and Homomethionine. 2-Oxo-5-methylthiopentanoic acid + L-Amino acid <=> Homomethionine + 2-Oxo acid (R08622, EC 2.6.1.-). Catalysed by branched-chain amino acid aminotransferase: EJC50_04765, ilvE.
2-(3'-Methylthio)propylmalic acid <=> 3-(3'-Methylthio)propylmalic acid (R08624, EC 4.2.1.170). Catalysed by 3-isopropylmalate/(R)-2-methylmalate dehydratase large subunit: leuC.
Links 2-Oxo-6-methylthiohexanoic acid and Dihomomethionine. 2-Oxo-6-methylthiohexanoic acid + L-Amino acid <=> Dihomomethionine + 2-Oxo acid (R08626, EC 2.6.1.-). Catalysed by branched-chain amino acid aminotransferase: EJC50_04765, ilvE.
2-(4'-Methylthio)butylmalic acid <=> 3-(4'-Methylthio)butylmalic acid (R08628, EC 4.2.1.170). Catalysed by 3-isopropylmalate/(R)-2-methylmalate dehydratase large subunit: leuC.
2-(5'-Methylthio)pentylmalic acid <=> 3-(5'-Methylthio)pentylmalic acid (R08634, EC 4.2.1.170). Catalysed by 3-isopropylmalate/(R)-2-methylmalate dehydratase large subunit: leuC.
2-(6'-Methylthio)hexylmalic acid <=> 3-(6'-Methylthio)hexylmalic acid (R08641, EC 4.2.1.170). Catalysed by 3-isopropylmalate/(R)-2-methylmalate dehydratase large subunit: leuC.
2-(7'-Methylthio)heptylmalic acid <=> 3-(7'-Methylthio)heptylmalic acid (R08645, EC 4.2.1.170). Catalysed by 3-isopropylmalate/(R)-2-methylmalate dehydratase large subunit: leuC.

The pathway described above: 2-Oxocarboxylic acid metabolism - Paenibacillus albus
KEGG pathway palb01210
Class: Pathway map

2-Oxocarboxylic acids, also called 2-oxo acids and alpha-keto acids, are the most elementary set of metabolites that includes pyruvate (2-oxopropanoate), 2-oxobutanoate, oxaloacetate (2-oxosuccinate) and 2-oxoglutarate. This diagram illustrates the architecture of chain extension and modification reaction modules for 2-oxocarboxylic acids. The chain extension module RM001 is a tricarboxylic pathway where acetyl-CoA derived carbon is used to extend the chain length by one. The chain modification modules RM002 (including RM032) and RM033, together with a reductive amination step (RC00006 or RC00036), generate basic and branched-chain amino acids, respectively. The modification module RM030 is used in the biosynthesis of glucosinolates, a class of plant secondary metabolites, for conversion to oxime followed by addition of thio-glucose moiety. Furthermore, the chain extension from 2-oxoadipate to 2-oxosuberate is followed by coenzyme B biosynthesis in methonogenic archaea.

Modules complete in this genome:
Valine/isoleucine biosynthesis, pyruvate => valine / 2-oxobutanoate => isoleucine (M00019)
Ornithine biosynthesis, glutamate => ornithine (M00028)
Citrate cycle, second carbon oxidation, 2-oxoglutarate => oxaloacetate (M00011)
Leucine biosynthesis, 2-oxoisovalerate => 2-oxoisocaproate (M00432)

Related pathways:
Citrate cycle (TCA cycle); Arginine biosynthesis; Alanine, aspartate and glutamate metabolism; Glycine, serine and threonine metabolism; Cysteine and methionine metabolism; Valine, leucine and isoleucine biosynthesis; Lysine biosynthesis; Lysine degradation; Pyruvate metabolism; Propanoate metabolism; Methane metabolism
